AGORA2 Streptococcus pneumoniae EU NP03: NAD metabolism
Organism: Streptococcus pneumoniae EU NP03
11 reactions and 9 genes.

1. NAD Kinase, EC 2.7.1.23
   ATP + Nicotinamide adenine dinucleotide -> ADP + proton + Nicotinamide adenine dinucleotide phosphate  (cytosol)
   Genes: CN66_RS08435

2. NAD kinase (dTTP), EC 2.7.1.23
   dTTP + Nicotinamide adenine dinucleotide -> dTDP + proton + Nicotinamide adenine dinucleotide phosphate  (cytosol)
   Genes: CN66_RS08435

3. Nicotinate-Nucleotide Diphosphorylase (Carboxylating), EC 2.4.2.19
   2 proton + 5-Phospho-alpha-D-ribose 1-diphosphate + quinolinate(2-) -> Carbon dioxide + Nicotinate D-ribonucleotide + Diphosphate  (cytosol)
   Genes: 760879.3.1943.peg

4. Nicotinate-Nucleotide Adenylyltransferase, EC 2.7.7.1, 2.7.7.18
   ATP + proton + Nicotinate D-ribonucleotide -> Deamino-NAD+ + Diphosphate  (cytosol)
   Genes: 760879.3.1691_4.peg

5. NAD synthase (nh3), EC 6.3.1.5, 6.3.5.1
   ATP + Deamino-NAD+ + Ammonium -> AMP + proton + Nicotinamide adenine dinucleotide + Diphosphate  (cytosol)
   Genes: 760879.3.1363.peg

6. Nicotinate-nucleotide dimethylbenzimidazole phosphoribosyltransferase, EC 2.4.2.21
   5,6-Dimethylbenzimidazole + Nicotinate D-ribonucleotide -> N1-(5-Phospho-alpha-D-ribosyl)-5,6-dimethylbenzimidazole + proton + Nicotinate  (cytosol)

7. NAPRTase, EC 2.4.2.11
   proton + Nicotinate + 5-Phospho-alpha-D-ribose 1-diphosphate -> Nicotinate D-ribonucleotide + Diphosphate  (cytosol)
   Genes: CN66_RS09845

8. nucleotide phosphatase, EC 2.4.2.1
   proton + Nicotinate + alpha-D-Ribose 1-phosphate <-> Nicotinate D-ribonucleoside + hydrogenphosphate  (cytosol)
   Genes: CN66_RS07105 or CN66_RS07120

9. NADH peroxidase
   Hydrogen peroxide + proton + Nicotinamide adenine dinucleotide - reduced -> 2 Water + Nicotinamide adenine dinucleotide  (cytosol)
   Genes: CN66_RS10140

10. Purine-Nucleoside Phosphorylase, EC 2.4.2.-, 2.4.2.1
   hydrogenphosphate + N-Ribosylnicotinamide <-> proton + Nicotinamide + alpha-D-Ribose 1-phosphate  (cytosol)
   Genes: (CN66_RS07105 or CN66_RS07120) or CN66_RS07105

11. nicotinamidase, EC 3.5.1.19
   Water + Nicotinamide -> Nicotinate + Ammonium  (cytosol)
   Genes: CN66_RS10655